Amino acids and related molecules in Collinsella stercoris DSM 13279
Subsystem of EMBL GEMs Collinsella stercoris DSM 13279, a genome-scale metabolic model of Collinsella stercoris DSM 13279. It holds 4 reactions and 3 genes.
The model file names no subsystems; reactions are grouped by the subsystem or pathway that their identifiers have in BiGG, VMH, KEGG or MetaCyc, so a group may be only a fragment of its pathway.

- L-Glutamine + 5-[(5-phospho-1-deoxyribulos-1-ylamino)methylideneamino]-1-(5-phosphoribosyl)imidazole-4-carboxamide -> 5-Amino-1-(5-Phospho-D-ribosyl)imidazole-4-carboxamide + D-erythro-1-(Imidazol-4-yl)glycerol 3-phosphate + L-Glutamate + 2 H+ in the cytosol. Imidazole glycerol 3 phosphate synthase (EC 2.4.2.-, 4.1.3.-, 4.3.2.), encoded by hisF.
- D-erythro-1-(Imidazol-4-yl)glycerol 3-phosphate + H+ -> H2O + 3-(Imidazol-4-yl)-2-oxopropyl phosphate in the cytosol. Imidazoleglycerol phosphate dehydratase (EC 4.2.1.19), encoded by hisB.
- H+ + H2O + 1-(5-Phosphoribosyl)-AMP -> 1-(5-Phosphoribosyl)-5-[(5-phosphoribosylamino)methylideneamino]imidazole-4-carboxamide in the cytosol. Phosphoribosyl AMP cyclohydrolase (EC 3.5.4.19), encoded by hisI.
- O-Succinyl-L-homoserine + Methanethiol -> H+ + L-Methionine + Succinate in the cytosol. O succinylhomoserine lyase  methanethiol (EC 4.2.99.9), no gene assigned.